One subsystem of SRR9220787.asm1 (Gibbons-Lab/2021_microbiome_course_data), a genome-scale metabolic model of an organism or community that the file does not name: 4 reactions and 6 genes.
The model file names no subsystems; reactions are grouped by the subsystem or pathway that their identifiers have in BiGG, VMH, KEGG or MetaCyc, so a group may be only a fragment of its pathway.

1. Selenate adenylyltransferase, EC 2.7.7.4
   ATP + H+ + Selenate → Adenylylselenate + Diphosphate  (cytosol)
   Genes: k141_43_93 or (k141_43_94 and k141_43_95)

2. Adenylyl-selenate kinase, EC 2.7.1.25
   Adenylylselenate + ATP → 3'-Phosphoadenylylselenate + ADP + H+  (cytosol)
   Genes: k141_43_93 or (k141_43_94 and k141_43_95)

3. O3-Acetyl-L-serine acetate-lyase (adding hydrogen sulfide), cytosol, EC 2.5.1.47
   O-Acetyl-L-serine + Selenide → Acetate + Selenocysteine  (cytosol)
   Genes: k141_142_141 or k141_142_147

4. Selenocysteine lyase (nadph)
   NADPH + Selenocysteine → L-Alanine + NADP+ + Selenide  (cytosol)
   Genes: k141_75_36

Genes: k141_142_141, k141_142_147, k141_43_93, k141_43_94, k141_43_95, k141_75_36

Subsystem: Selenoamino acid metabolism